Ascorbate and aldarate metabolism in an organism or community that the file does not name
Subsystem of allOutput (diCenzo-GC/S_meliloti_pSymA_swapping), a genome-scale metabolic model of an organism or community that the file does not name. It holds 5 reactions and 3 genes.
The model file names no subsystems; reactions are grouped by the subsystem or pathway that their identifiers have in BiGG, VMH, KEGG or MetaCyc, so a group may be only a fragment of its pathway.

1. L-Arabinose:NAD+ 1-oxidoreductase, EC 1.1.1.46
   NAD + L-Arabinose <=> NADH + H+ + L-Arabinono-1,4-lactone  (cytosol)
   Genes: unknown gene

2. L-Arabinono-1,4-lactone lactonohydrolase, EC 3.1.1.15
   H2O + L-Arabinono-1,4-lactone <=> H+ + L-Arabinonate  (cytosol)
   Genes: unknown gene

3. L-Arabinonate hydro-lyase, EC 4.2.1.25
   L-Arabinonate => H2O + 2-Dehydro-3-deoxy-L-pentonate  (cytosol)
   Genes: Annotated_BL225C.CDS.12217

4. 2-Dehydro-3-deoxy-L-arabinonate hydro-lyase, EC 4.2.1.141, 4.2.1.43
   2-Dehydro-3-deoxy-L-pentonate <=> H2O + 2,5-Dioxopentanoate  (cytosol)
   Genes: unknown gene

5. 5-Dehydro-4-deoxy-D-glucarate hydro-lyase (decarboxylating), EC 4.2.1.41
   H+ + 5-Dehydro-4-deoxy-D-glucarate => H2O + CO2 + 2,5-Dioxopentanoate  (cytosol)
   Genes: Annotated_BL225C.CDS.11804 or ((Annotated_BL225C.CDS.12092))